AGORA 1.03 Bacteroides coprocola M16, DSM 17136: Pyruvate metabolism
Organism: Bacteroides coprocola M16, DSM 17136
10 reactions and 10 genes.

1. acetate kinase (ACKr), EC 2.7.2.1, 2.7.2.15
   acetate + ATP <=> Acetyl phosphate + ADP  (cytosol)
   Genes: 470145.6.peg.3297

2. phosphotransacetylase (PTAr), EC 2.3.1.8
   Acetyl-CoA + phosphate <=> Acetyl phosphate + CoA  (cytosol)
   Genes: 470145.6.peg.3296

3. alcohol dehydrogenase (glycerol) (ALCD19), EC 1.1.1.21, 1.1.1.72
   D-Glyceraldehyde + H+ + NADH <=> Glycerol + NAD+  (cytosol)
   Genes: 470145.6.peg.2861

4. alcohol dehydrogenase (butanol) (ALCD4), EC 1.1.1, 1.1.1.-
   butanol + NAD+ <=> Butanal + H+ + NADH  (cytosol)
   Genes: 470145.6.peg.3663

5. D-Lactate Dehydrogenase (LDH_D), EC 1.1.1.28
   (R)-lactate + NAD+ <=> H+ + NADH + pyruvate  (cytosol)

6. pyruvate formate lyase (PFL), EC 2.3.1.54
   CoA + pyruvate => Acetyl-CoA + Formate  (cytosol)
   Genes: 470145.6.peg.2409 and 470145.6.peg.2410

7. Acetyl-CoA:carbon-dioxide ligase (ADP-forming) (ACCOACL)
   Acetyl-CoA + Carboxybiotin-carboxyl-carrier protein => Holocarboxylase (biotin covalent bound to Lys residue of apoC) + Malonyl-CoA  (cytosol)
   Genes: 470145.6.peg.3419

8. Pyruvate-flavodoxin oxidoreductase (EC 1.2.7.-) (POR4)
   Acetyl-CoA + CO2 + Reduced ferredoxin <=> CoA + Oxidized ferredoxin + H+ + pyruvate  (cytosol)
   Genes: 470145.6.peg.19

9. Lactoylglutathione Lyase (LGTHL), EC 4.4.1.5
   Reduced glutathione + methylglyoxal => (R)-S-lactoylglutathionate(1-)  (cytosol)
   Genes: 470145.6.peg.2936

10. Malic Enzyme (NADP) (ME2), EC 1.1.1.40
   (S)-malate(2-) + NADP+ => CO2 + NADPH + pyruvate  (cytosol)
   Genes: 470145.6.peg.274

Genes: 470145.6.peg.3419, 470145.6.peg.3297, 470145.6.peg.2861, 470145.6.peg.3663, 470145.6.peg.2936, 470145.6.peg.274, 470145.6.peg.2409, 470145.6.peg.2410, 470145.6.peg.19, 470145.6.peg.3296